One subsystem of ecoli_k12-draft (kshitijtandon/fisabio-gapseq-workshop), a genome-scale metabolic model of an organism or community that the file does not name: 9 reactions and 4 genes.

- ATP + L-Glutamate <=> ADP + L-Glutamyl 5-phosphate in the cytosol. ATP:L-glutamate 5-phosphotransferase (EC 2.7.2.11), encoded by NP_414777.1. KEGG R00239; MetaNetX MNXR100277.
- H+ + NADPH + L-Glutamyl 5-phosphate => Phosphate + NADP + L-Glutamate5-semialdehyde in the cytosol. L-glutamate-5-semialdehyde:NADP+ 5-oxidoreductase (phosphorylating) (EC 1.2.1.41), encoded by NP_414778.1. KEGG R03313; MetaNetX MNXR99896.
- L-Glutamate5-semialdehyde => H2O + H+ + 1-Pyrroline-5-carboxylate in the cytosol. L-glutamate 5-semialdehyde dehydratase (spontaneous), no gene assigned. KEGG R03314; MetaNetX MNXR99897.
- 2 H+ + NADH + 1-Pyrroline-5-carboxylate => NAD + L-Proline in the cytosol. L-Proline:NAD+ 5-oxidoreductase (EC 1.5.1.2), encoded by NP_414920.1. KEGG R01248; MetaNetX MNXR102303.
- L-Proline + Ubiquinone-8 => H+ + 1-Pyrroline-5-carboxylate + Ubiquinol-8 in the cytosol. proline oxidase (EC 1.5.5.2), encoded by NP_414920.1 or NP_415534.1.
- 2 H+ + NADPH + 1-Pyrroline-5-carboxylate => NADP + L-Proline in the cytosol. L-Proline:NADP+ 5-oxidoreductase (EC 1.5.1.2), encoded by NP_414920.1. KEGG R01251; MetaNetX MNXR102302.
- NAD + trans-4-Hydroxy-L-proline => 2 H+ + NADH + 3-Hydroxy-L-1-pyrroline-5-carboxylate in the cytosol. trans-4-Hydroxy-L-proline:NAD+ 5-oxidoreductase (EC 1.5.1.2), encoded by NP_414920.1. KEGG R03291; MetaNetX MNXR100698.
- NADP + trans-4-Hydroxy-L-proline => 2 H+ + NADPH + 3-Hydroxy-L-1-pyrroline-5-carboxylate in the cytosol. trans-4-Hydroxy-L-proline:NADP+ 5-oxidoreductase (EC 1.5.1.2), encoded by NP_414920.1. KEGG R03293; MetaNetX MNXR100699.
- NADPH + L-Glutamyl 1-phosphate => Phosphate + NADP + L-Glutamate1-semialdehyde in the cytosol. (S)-4-Amino-5-oxopentanoate:NADP+ 5-oxidoreductase (EC 1.2.1.41), encoded by NP_414778.1.

Subsystem: L-proline biosynthesis I